One subsystem of Carboxydothermus_hydrogenoformans_Z-2901_SEED_model (yw595/SEED), a genome-scale metabolic model of Carboxydothermus hydrogenoformans: 4 reactions and 5 genes.

- ATP + Glycerol <-> ADP + Glycerol-3-phosphate in the cytosol. ATP:glycerol 3-phosphotransferase (EC 2.7.1.30), encoded by peg.2378.
- FAD + Glycerol-3-phosphate <-> Glycerone-phosphate + FADH2 in the cytosol. sn-Glycerol-3-phosphate:(acceptor) 2-oxidoreductase (EC 1.1.99.5), encoded by peg.2375 and peg.2376 and peg.2377.
- NADP + Glycerol-3-phosphate <-> NADPH + H+ + Glycerone-phosphate in the cytosol. sn-Glycerol-3-phosphate:NADP+ 2-oxidoreductase (EC 1.1.1.94), encoded by peg.2536.
- NAD + Glycerol-3-phosphate <-> NADH + H+ + Glycerone-phosphate in the cytosol. sn-Glycerol-3-phosphate:NAD+ 2-oxidoreductase (EC 1.1.1.8), encoded by peg.2536.

Subsystem: Glycerol and Glycerol-3-phosphate Uptake and Utilization